One subsystem of Model Exported from COBRA Toolbox (emilpaulitz/PCM), a genome-scale metabolic model of an organism or community that the file does not name: 5 reactions and 5 genes.

1. ATP sulfurylase, EC 2.7.7.4
   Adenosine 5-triphosphate + H+, proton + Sulfate → Diphosphate, Pyrophosphate + Adenosine 5-phosphosulfate  (chloroplast)
   Genes: ATAre_6_3G31980

2. ATP:adenylylsulfate 3'-phosphotransferase
   Adenosine 5-triphosphate + 3 H+, proton + Adenosine 5-phosphosulfate → Adenosine 5-diphosphate + 3'-Phosphoadenylyl sulfate  (chloroplast)
   Genes: ATAre_6_2G15510
   Note: Imported from aragem model, gpr from Uniprot

3. ATP sulfurylase, EC 2.7.7.4
   Adenosine 5-triphosphate + H+, proton + Sulfate → Diphosphate, Pyrophosphate + Adenosine 5-phosphosulfate  (chloroplast)
   Genes: ATAre_6_4G21870

4. ATP sulfurylase, EC 2.7.7.4
   Adenosine 5-triphosphate + H+, proton + Sulfate → Diphosphate, Pyrophosphate + Adenosine 5-phosphosulfate  (chloroplast)
   Genes: ATAre_6_5G42560

5. SO3 reductase, EC 1.8.7.1
   7 H+, proton + Sulfite + 6 Reduced ferredoxin → 3 H2O, water + 6 Oxidized ferredoxin + Hydrosulfide  (chloroplast)
   Genes: ATAre_6_5G13410

Genes: ATAre_6_3G31980, ATAre_6_4G21870, ATAre_6_5G42560, ATAre_6_2G15510, ATAre_6_5G13410

Subsystem: MetaCyc:assimilatory sulfate reduction IV